Cardiolipin Biosynthesis CL(8:0/a-17:0/20:0/23:0) (PW371708)

Organism: Homo sapiens
Category: Metabolic

Description:
Cardiolipin (CL) is an important component of the inner mitochondrial membrane where it constitutes about 20% of the total lipid composition. It is essential for the optimal function of numerous enzymes that are involved in mitochondrial energy metabolism (Wikipedia). Cardiolipin biosynthesis occurs mainly in the mitochondria, but there also exists an alternative synthesis route for CDP-diacylglycerol that takes place in the endoplasmic reticulum. This second route may supplement this pathway. All membrane-localized enzymes are coloured dark green in the image. First, dihydroxyacetone phosphate (or glycerone phosphate) from glycolysis is used by the cytosolic enzyme glycerol-3-phosphate dehydrogenase [NAD(+)] to synthesize sn-glycerol 3-phosphate. Second, the mitochondrial outer membrane enzyme glycerol-3-phosphate acyltransferase esterifies an acyl-group to the sn-1 position of sn-glycerol 3-phosphate to form 1-acyl-sn-glycerol 3-phosphate (lysophosphatidic acid or LPA). Third, the enzyme 1-acyl-sn-glycerol-3-phosphate acyltransferase converts LPA into phosphatidic acid (PA or 1,2-diacyl-sn-glycerol 3-phosphate) by esterifying an acyl-group to the sn-2 position of the glycerol backbone. PA is then transferred to the inner mitochondrial membrane to continue cardiolipin synthesis. Fourth, magnesium-dependent phosphatidate cytidylyltransferase catalyzes the conversion of PA into CDP-diacylglycerol. Fifth, CDP-diacylglycerol--glycerol-3-phosphate 3-phosphatidyltransferase synthesizes phosphatidylglycerophosphate (PGP). Sixth, phosphatidylglycerophosphatase and protein-tyrosine phosphatase dephosphorylates PGP to form phosphatidylglycerol (PG). Last, cardiolipin synthase catalyzes the synthesis of cardiolipin by transferring a phosphatidyl group from a second CDP-diacylglycerol to PG. It requires a divalent metal cation cofactor.

Reactions among these elements:
1. Dihydroxyacetone phosphate + NADH => Glycerol 3-phosphate + NAD; enzyme: Glycerol-3-phosphate dehydrogenase [NAD(+)], cytoplasmic (GPD1)
2. Octanoyl-CoA + Glycerol 3-phosphate => Coenzyme A + LysoPA(8:0/0:0); enzyme: Glycerol-3-phosphate acyltransferase (GPAM)
3. LysoPA(8:0/0:0) + Anteisoheptadecanoyl-CoA => Coenzyme A + PA(8:0/a-17:0); enzyme: 1-Acyl-sn-glycerol-3-phosphate acyltransferase epsilon

Proteins:
Glycerol-3-phosphate dehydrogenase [NAD(+)], cytoplasmic (GPD1, P21695); 1-Acyl-sn-glycerol-3-phosphate acyltransferase epsilon (AGPAT5, Q9NUQ2); Phosphatidate cytidylyltransferase 2 (CDS2, O95674); CDP-diacylglycerol--glycerol-3-phosphate 3-phosphatidyltransferase, mitochondrial (PGS1, Q32NB8); Phosphatidylglycerophosphatase and protein-tyrosine phosphatase 1 (PTPMT1, Q8WUK0); Cardiolipin synthase (CRLS1, Q9UJA2); Glycerol-3-phosphate acyltransferase

Genes in the diagram:
GPAM

Metabolites:
Anteisoheptadecanoyl-CoA; Coenzyme A; Cytidine monophosphate; Cytidine triphosphate; Dihydroxyacetone phosphate; Glycerol 3-phosphate; Hydrogen Ion; LysoPA(8:0/0:0); NAD; NADH; Octanoyl-CoA; PA(8:0/a-17:0); PG(16:0/16:0); Phosphate; Pyrophosphate; Water

References:
PMID 16678169, PMID 21173190, PMID 22409430, PMID 16460752